# Citrate cycle (TCA cycle) - Buchnera aphidicola 5A (Acyrthosiphon pisum)
KEGG pathway bap00020
Organism: Buchnera aphidicola 5A (Acyrthosiphon pisum) (Prokaryotes > Bacteria > Enterobacteria > Buchnera)
Derived from the reference map by orthology, which does not show that the pathway is active here.
Class: Metabolism > Carbohydrate metabolism

## Pyruvate oxidation, pyruvate => acetyl-CoA (module M00307, complete in this genome)
1) Pyruvate + Thiamin diphosphate => 2-(alpha-Hydroxyethyl)thiamine diphosphate. Pyruvate + Thiamin diphosphate <=> 2-(alpha-Hydroxyethyl)thiamine diphosphate + CO2 (R00014, EC 1.2.4.1). Catalysed by pyruvate dehydrogenase E1 component: aceE (BUAP5A_202).
2) 2-(alpha-Hydroxyethyl)thiamine diphosphate + Enzyme N6-(lipoyl)lysine <=> [Dihydrolipoyllysine-residue acetyltransferase] S-acetyldihydrolipoyllysine + Thiamin diphosphate (R03270, EC 1.2.4.1). Catalysed by pyruvate dehydrogenase E1 component: aceE.
3) [Dihydrolipoyllysine-residue acetyltransferase] S-acetyldihydrolipoyllysine <=> Acetyl-CoA + Enzyme N6-(dihydrolipoyl)lysine. Acetyl-CoA + Enzyme N6-(dihydrolipoyl)lysine <=> CoA + [Dihydrolipoyllysine-residue acetyltransferase] S-acetyldihydrolipoyllysine (R02569, EC 2.3.1.12). Catalysed by pyruvate dehydrogenase E2 component (dihydrolipoyllysine-residue acetyltransferase): aceF (BUAP5A_203).
Alternative to steps 1-3: Pyruvate => Acetyl-CoA. Pyruvate + CoA + NAD+ <=> Acetyl-CoA + CO2 + NADH + H+ (R00209, EC 1.2.1.104). Catalysed by pyruvate dehydrogenase E1 component: aceE; dihydrolipoyl dehydrogenase: lpdA (BUAP5A_204); pyruvate dehydrogenase E2 component (dihydrolipoyllysine-residue acetyltransferase): aceF.
4) Enzyme N6-(dihydrolipoyl)lysine <=> Enzyme N6-(lipoyl)lysine. Enzyme N6-(dihydrolipoyl)lysine + NAD+ <=> Enzyme N6-(lipoyl)lysine + NADH + H+ (R07618, EC 1.8.1.4). Catalysed by dihydrolipoyl dehydrogenase: lpdA.

## Further reactions
2-Oxoglutarate + Thiamin diphosphate => 3-Carboxy-1-hydroxypropyl-ThPP. 2-Oxoglutarate + Thiamin diphosphate <=> 3-Carboxy-1-hydroxypropyl-ThPP + CO2 (R00621, EC 1.2.4.2). Catalysed by 2-oxoglutarate dehydrogenase E1 component: sucA (BUAP5A_296).
3-Carboxy-1-hydroxypropyl-ThPP + Enzyme N6-(lipoyl)lysine <=> [Dihydrolipoyllysine-residue succinyltransferase] S-succinyldihydrolipoyllysine + Thiamin diphosphate (R03316, EC 1.2.4.2). Catalysed by 2-oxoglutarate dehydrogenase E1 component: sucA.
[Dihydrolipoyllysine-residue succinyltransferase] S-succinyldihydrolipoyllysine <=> Succinyl-CoA + Enzyme N6-(dihydrolipoyl)lysine. Succinyl-CoA + Enzyme N6-(dihydrolipoyl)lysine <=> CoA + [Dihydrolipoyllysine-residue succinyltransferase] S-succinyldihydrolipoyllysine (R02570, EC 2.3.1.61). Catalysed by 2-oxoglutarate dehydrogenase E2 component (dihydrolipoamide succinyltransferase): sucB (BUAP5A_297).

## Modules complete in this genome
Pyruvate oxidation, pyruvate => acetyl-CoA (M00307)
